Uracil Degradation III (PW685873)

Organism: Escherichia coli IHE3034
Category: Metabolic
Propagated by homology from PW002026

Description:
Uracil is a pyrimidine nucleobase found in RNA, and can be used as a source of nitrogen for E. coli. There are at least three pathways through which uracil is degraded. This one begins with uracil, which originates from purine degradation. The putative monooxygenase enzyme rutA catalyzes the breakdown of uracil into peroxyaminoacrylate, using FMNH2 as a cofactor. Peroxyaminoacrylate is then broken down into both carbamic acid and 3-aminoacrylate following the addition of a water molecule by the putative isochorismatase family protein rutB. Carbamic acid can then spontaneously, with the addition of a hydrogen ion, split into an ammonium ion and a molecule of carbon dioxide. 3-aminoacrylate, on the other hand, is catalyzed by the UPF0076 protein rutC to form 2-aminoacrylic acid. This compound enters into a reaction catalyzed by protein rutD, which adds a water molecule and hydrogen ion and forms malonic semialdehyde with ammonium being a byproduct. Finally, the putative NADH dehydrogenase/NAD(P)H nitroreductase rutE complex converts malonic semialdehyde into hydroxypropionic acid, which is then used to form other necessary chemicals. The ammonium ions produced will be the important source of nitrogen for the bacteria.